One subsystem of SRR9205781.asm1 (Gibbons-Lab/2021_microbiome_course_data), a genome-scale metabolic model of an organism or community that the file does not name: 14 reactions and 8 genes.
The model file names no subsystems; reactions are grouped by the subsystem or pathway that their identifiers have in BiGG, VMH, KEGG or MetaCyc, so a group may be only a fragment of its pathway.

1. Ampicilin  transport out via proton antiport TtgABC system  cytoplasmexternal
   Ampicillin [cytosol] + H+ [periplasm] => Ampicillin [extracellular space] + H+ [cytosol]
   Genes: k141_73_113 or (k141_130_79 and k141_23_23 and k141_23_24)

2. Ampicilin  transport out via proton antiport TtgABC system  periplasmexternal
   Ampicillin [periplasm] + H+ [periplasm] => Ampicillin [extracellular space] + H+ [cytosol]
   Genes: k141_73_113 or (k141_130_79 and k141_23_23 and k141_23_24)

3. Chloramphenicol extrusion
   Chloramphenicol [cytosol] + H+ [periplasm] => Chloramphenicol [extracellular space] + H+ [cytosol]
   Genes: k141_73_113 or (k141_130_79 and k141_23_23 and k141_23_24)

4. Formaldehyde extrusion pump
   Formaldehyde [cytosol] + H+ [periplasm] => Formaldehyde [extracellular space] + H+ [cytosol]
   Genes: k141_48_130 and k141_48_131 and k141_48_132

5. Formaldehyde extrusion  pp
   Formaldehyde [cytosol] + H+ [periplasm] => Formaldehyde [periplasm] + H+ [cytosol]
   Genes: k141_80_28

6. Indole transport out via proton antiport  cytosolexternal
   H+ [periplasm] + Indole [cytosol] => H+ [cytosol] + Indole [extracellular space]
   Genes: k141_73_113 or (k141_130_79 and k141_23_23 and k141_23_24)

7. Indole transport out via proton antiport  periplasmexternal
   H+ [periplasm] + Indole [periplasm] => H+ [cytosol] + Indole [extracellular space]
   Genes: k141_73_113 or (k141_130_79 and k141_23_23 and k141_23_24)

8. M xylene  transport out via proton antiport  cytosolexternal
   H+ [periplasm] + M-Xylene [cytosol] => H+ [cytosol] + M-Xylene [extracellular space]
   Genes: k141_73_113 or (k141_130_79 and k141_23_23 and k141_23_24)

9. M xylene transport out via proton antiport  periplasmexternal
   H+ [periplasm] + M-Xylene [periplasm] => H+ [cytosol] + M-Xylene [extracellular space]
   Genes: k141_73_113 or (k141_130_79 and k141_23_23 and k141_23_24)

10. P xylene  transport out via proton antiport  cytosolexternal
   H+ [periplasm] + P-methyltoluene [cytosol] => H+ [cytosol] + P-methyltoluene [extracellular space]
   Genes: k141_73_113 or (k141_130_79 and k141_23_23 and k141_23_24)

11. P xylene transport out via proton antiport  periplasmexternal
   H+ [periplasm] + P-methyltoluene [periplasm] => H+ [cytosol] + P-methyltoluene [extracellular space]
   Genes: k141_73_113 or (k141_130_79 and k141_23_23 and k141_23_24)

12. Toluene  transport out via proton antiport  cytosolexternal
   H+ [periplasm] + Toluene [cytosol] => H+ [cytosol] + Toluene [extracellular space]
   Genes: k141_73_113 or (k141_130_79 and k141_23_23 and k141_23_24)

13. Toluene transport out via proton antiport  periplasmexternal
   H+ [periplasm] + Toluene [periplasm] => H+ [cytosol] + Toluene [extracellular space]
   Genes: k141_73_113 or (k141_130_79 and k141_23_23 and k141_23_24)

14. Tetracycline transport via TtgABC  system
   H+ [periplasm] + Tetracycline [cytosol] => H+ [cytosol] + Tetracycline [extracellular space]
   Genes: k141_73_113 or (k141_130_79 and k141_23_23 and k141_23_24)

Genes: k141_73_113, k141_130_79, k141_23_23, k141_23_24, k141_48_130, k141_48_131, k141_48_132, k141_80_28

Subsystem: Transport, solvent extrusion